Glycine, serine and threonine metabolism in Streptococcus mitis (strain B6)
Subsystem of Path2Models BMID000000141410, a genome-scale metabolic model of Streptococcus mitis (strain B6). It holds 20 reactions and 36 genes.
The model assigns no subsystems; reactions are grouped by the KEGG pathway of their KEGG reaction, so a group may be only a fragment of its pathway. Arrows are two-way because the pipeline did not curate directions.

1. ATP:L-aspartate 4-phosphotransferase, EC 2.7.2.4
   ATP + L-aspartate(1-) <=> 4-phosphonato-L-aspartic acid(2-) + ADP  (intracellular)
   Genes: smi_1687 or MetaCyc_GC91_1317_MONOMER

2. L-Aspartate-4-semialdehyde:NADP+ oxidoreductase (phosphorylating), EC 1.2.1.11
   H(+) + 4-phosphonato-L-aspartic acid(2-) + NADPH <=> L-aspartate 4-semialdehyde + NADP(+) + phosphate  (intracellular)
   Genes: smi_1133 or MetaCyc_GC91_1595_MONOMER

3. L-Homoserine:NAD+ oxidoreductase, EC 1.1.1.3
   H(+) + NADH(2-) + L-aspartate 4-semialdehyde <=> L-homoserine zwitterion + NAD(+)  (intracellular)
   Genes: smi_0773

4. ATP:L-homoserine O-phosphotransferase, EC 2.7.1.39
   H(+) + O-phosphonato-L-homoserine(2-) + ADP <=> ATP + L-homoserine zwitterion  (intracellular)
   Genes: smi_0774 or MetaCyc_GC91_2187_MONOMER

5. L-homoserine:NADP+ oxidoreductase, EC 1.1.1.3
   H(+) + L-aspartate 4-semialdehyde + NADPH <=> L-homoserine zwitterion + NADP(+)  (intracellular)
   Genes: smi_0773 or MetaCyc_GC91_1317_MONOMER or MetaCyc_GC91_2186_MONOMER

6. p-cumic alcohol:NAD+ oxidoreductase, EC 1.2.1.3, 1.2.1.8
   H2O + betaine aldehyde + NAD(+) <=> 2 H(+) + NADH(2-) + betaine  (intracellular)

7. Trimethylaminoacetate:L-homosysteine S-methyltransferase, EC 2.1.1.5
   homocysteine zwitterion + betaine <=> N,N-dimethylglycine zwitterion + L-methionine zwitterion  (intracellular)
   Genes: smi_1600

8. 3-Phospho-D-glycerate:NAD+ 2-oxidoreductase, EC 1.1.1.95
   H(+) + NADH(2-) + 3-phospho-hydroxypyruvate <=> 3-phospho-D-glycerate + NAD(+)  (intracellular)
   Genes: MetaCyc_GC91_1726_MONOMER

9. 2-Phospho-D-glycerate 2,3-phosphomutase, EC 5.4.2.1, 5.4.2.4
   3-phospho-D-glycerate <=> 2-phospho-D-glycerate  (intracellular)
   Genes: smi_0629 or smi_0700 or smi_1295 or smi_1873 or MetaCyc_GC91_645_MONOMER or MetaCyc_GC91_1802_MONOMER

10. ATP:(R)-glycerate 3-phosphotransferase, EC 2.7.1.31
   H(+) + 3-phospho-D-glycerate + ADP <=> D-glycerate + ATP  (intracellular)
   Genes: smi_1161 or MetaCyc_GC91_1793_MONOMER

11. R08557, EC 1.1.1.-, 1.1.1.1, 1.1.99.1
   H(+) + NADH(2-) + betaine aldehyde <=> NAD(+) + choline  (intracellular)
   Genes: MetaCyc_GC91_1565_MONOMER or MetaCyc_GC91_1567_MONOMER

12. O-phospho-L-serine phosphohydrolase, EC 3.1.3.2, 3.1.3.26, 3.1.3.3, 3.1.3.8
   H2O + O-phospho-L-serine <=> L-serine + phosphate  (intracellular)
   Genes: smi_1162 or MetaCyc_GC91_2154_MONOMER

13. 5,10-Methylenetetrahydrofolate:glycine hydroxymethyltransferase, EC 2.1.2.1
   (6R)-5,10-methylenetetrahydrofolate + H2O + glycine <=> L-serine + (6S)-5,6,7,8-tetrahydrofolate  (intracellular)
   Genes: smi_1123 or MetaCyc_GC91_1794_MONOMER

14. L-serine ammonia-lyase, EC 4.2.1.13, 4.3.1.15, 4.3.1.17, 4.3.1.19
   NH4(+) + pyruvate <=> L-serine  (intracellular)
   Genes: smi_1979 or smi_1980 or smi_1822 or MetaCyc_GC91_2148_MONOMER or MetaCyc_GC91_2149_MONOMER

15. L-serine hydro-lyase [adding 1-C-(indol-3-yl)glycerol 3-phosphate; L-tryptophan and glyceraldehyde-3-phosphate-forming], EC 4.2.1.20
   H2O + D-glyceraldehyde 3-phosphate + L-tryptophan zwitterion <=> L-serine + (1S,2R)-1-C-(indol-3-yl)glycerol 3-phosphate(2-)  (intracellular)
   Genes: smi_0546 or smi_0547 or MetaCyc_GC91_580_MONOMER or MetaCyc_GC91_581_MONOMER

16. L-Serine:glyoxylate aminotransferase, EC 2.6.1.45
   L-serine + glyoxylate <=> glycine + 3-hydroxypyruvate  (intracellular)
   Genes: smi_1123

17. S-aminomethyldihydrolipoylprotein:(6S)-tetrahydrofolate aminomethyltransferase (ammonia-forming), EC 2.1.2.10
   NH4(+) + dihydrolipoylprotein + (6R)-5,10-methylenetetrahydrofolate <=> (6S)-5,6,7,8-tetrahydrofolate + S(8)-aminomethyldihydrolipoylprotein  (intracellular)
   Genes: smi_1123

18. L-threonine ammonia-lyase (2-oxobutanoate-forming), EC 4.3.1.19
   NH4(+) + 2-oxobutanoate <=> L-threonine zwitterion  (intracellular)
   Genes: smi_1822 or MetaCyc_GC91_1828_MONOMER or MetaCyc_GC91_2148_MONOMER or MetaCyc_GC91_2149_MONOMER

19. O-phospho-L-homoserine phosphate-lyase (adding water;L-threonine-forming), EC 4.2.3.1, 4.2.99.2
   O-phosphonato-L-homoserine(2-) + H2O <=> L-threonine zwitterion + phosphate  (intracellular)
   Genes: smi_0193 or MetaCyc_GC91_2188_MONOMER

20. 3-Phosphoserine:2-oxoglutarate aminotransferase, EC 2.6.1.52
   2-oxoglutarate + O-phospho-L-serine <=> 3-phospho-hydroxypyruvate + L-glutamate  (intracellular)

Genes: smi_0629, smi_0700, smi_1295, smi_1873, MetaCyc_GC91_645_MONOMER, MetaCyc_GC91_1802_MONOMER, smi_1161, MetaCyc_GC91_1793_MONOMER, smi_1687, MetaCyc_GC91_1317_MONOMER, smi_1162, MetaCyc_GC91_2154_MONOMER, smi_1123, MetaCyc_GC91_1794_MONOMER, smi_1822, MetaCyc_GC91_1828_MONOMER, MetaCyc_GC91_2148_MONOMER, MetaCyc_GC91_2149_MONOMER, smi_0193, MetaCyc_GC91_2188_MONOMER, smi_1133, MetaCyc_GC91_1595_MONOMER, smi_1979, smi_1980, smi_0774, MetaCyc_GC91_2187_MONOMER, smi_0773, MetaCyc_GC91_2186_MONOMER, smi_0546, smi_0547, MetaCyc_GC91_580_MONOMER, MetaCyc_GC91_581_MONOMER, smi_1600, MetaCyc_GC91_1726_MONOMER, MetaCyc_GC91_1565_MONOMER, MetaCyc_GC91_1567_MONOMER